Porphyrin and chlorophyll metabolism in Saccharomyces cerevisiae S288C
Subsystem of Model Exported from COBRA Toolbox (hongzhonglu/yeast_GEM_multi_omics_analysis), a genome-scale metabolic model of Saccharomyces cerevisiae S288C. It holds 14 reactions and 23 genes.

1. 5-aminolevulinate synthase
   H+ + L-glycine + succinyl-CoA => 5-aminolevulinate + CO2 + CoA  (cytoplasm)
   Genes: HEM1

2. porphobilinogen synthase
   2 5-aminolevulinate => H+ + 2 H2O + porphobilinogen  (cytoplasm)
   Genes: HEM2

3. hydroxymethylbilane synthase
   H2O + 4 porphobilinogen => 4 ammonium + preuroporphyrinogen  (cytoplasm)
   Genes: HEM3

4. uroporphyrinogen-III synthase
   preuroporphyrinogen => H2O + uroporphyrinogen III  (cytoplasm)
   Genes: HEM4

5. uroporphyrinogen decarboxylase (uroporphyrinogen III)
   4 H+ + uroporphyrinogen III => 4 CO2 + coproporphyrinogen III  (cytoplasm)
   Genes: HEM12

6. coproporphyrinogen oxidase (O2 required)
   coproporphyrinogen III + 2 H+ + oxygen => 2 CO2 + 2 H2O + protoporphyrinogen  (cytoplasm)
   Genes: HEM13

7. protoporphyrinogen oxidase
   3 oxygen + 2 protoporphyrinogen => 6 H2O + 2 protoporphyrin  (cytoplasm)
   Genes: HEM14

8. ferrochelatase
   iron(2+) + protoporphyrin => ferroheme b + 2 H+  (cytoplasm)
   Genes: HEM15

9. Heme O synthase
   farnesyl diphosphate + ferroheme b + H2O => diphosphate + heme o  (cytoplasm)
   Genes: COX10

10. heme O monooxygenase
   heme o + NADH + oxygen => H2O + heme a + NAD  (cytoplasm)
   Genes: COX15 or (ARH1 and YAH1)

11. Cytochrome c apocytochrome-c-lyase
   Cytochrome c <=> ferroheme b + Apocytochrome c  (cytoplasm)
   Genes: CYC3 or CYT2
   Note: added after new annotation (PR #142) | MetaNetX ID curated (PR #220)

12. Fe(II):oxygen oxidoreductase; Fe2+:oxygen oxidoreductase
   4 H+ + 4 iron(2+) + oxygen <=> 2 H2O + 4 iron(3+)  (cytoplasm)
   Genes: YFH1
   Note: added after new annotation (PR #142)

13. Fe(II):NADP+ oxidoreductase
   NADPH + 2 iron(3+) <=> H+ + 2 iron(2+) + NADP(+)  (cytoplasm)
   Genes: FRE8 or FRE2 or FRE1 or FRE4 or FRE7 or FRE3 or FRE5
   Note: added after new annotation (PR #142)

14. Fe(II):NADP+ oxidoreductase
   NADPH + 2 iron(3+) <=> H+ + 2 iron(2+) + NADP(+)  (cytoplasm)
   Genes: FRE6
   Note: added after new annotation (PR #142)